AGORA2 Escherichia coli IHE3034: Transport, periplasmatic (part 4 of 6)
Organism: Escherichia coli IHE3034
1139 reactions.

reaction | equation | compartment | EC | gene rule | PMID
glycerol-3-phosphate transport in via proton symport irreversible, periplasmatic | Glycerol 3-phosphate [periplasm] + proton [periplasm] -> Glycerol 3-phosphate [cytosol] + proton [cytosol] | several | - | - | -
glycolate diffusion extracellular to periplasm | glycolate [extracellular space] <-> glycolate [periplasm] | several | - | - | -
glycolate transport via proton symport, reversible, periplasmatic | glycolate [periplasm] + proton [periplasm] <-> glycolate [cytosol] + proton [cytosol] | several | - | - | -
Gly-Cys diffusion extracellular to periplasm | Gly-Cys [extracellular space] <-> Gly-Cys [periplasm] | several | - | - | -
Gly-Cys ABC transporter, periplasmatic | ATP [cytosol] + Gly-Cys [periplasm] + Water [cytosol] -> ADP [cytosol] + Gly-Cys [cytosol] + proton [cytosol] + hydrogenphosphate [cytosol] | several | - | - | -
Glycerol diffusion extracellular to periplasm | Glycerol [extracellular space] <-> Glycerol [periplasm] | several | - | - | -
Glycerol Transport via Channel, periplasmatic | Glycerol [cytosol] <-> Glycerol [periplasm] | several | - | - | -
Glycyl-L-glutamine diffusion extracellular to periplasm | Glycyl-L-glutamine [extracellular space] <-> Glycyl-L-glutamine [periplasm] | several | - | - | -
Glycyl-L-glutamine transport via ABC system, periplasmatic | ATP [cytosol] + Glycyl-L-glutamine [periplasm] + Water [cytosol] -> ADP [cytosol] + Glycyl-L-glutamine [cytosol] + proton [cytosol] + hydrogenphosphate [cytosol] | several | - | - | -
Glycyl-L-glutamate diffusion extracellular to periplasm | Glycyl-L-glutamate [extracellular space] <-> Glycyl-L-glutamate [periplasm] | several | - | - | -
Glycyl-L-glutamate transport via ABC system, periplasmatic | ATP [cytosol] + Glycyl-L-glutamate [periplasm] + Water [cytosol] -> ADP [cytosol] + Glycyl-L-glutamate [cytosol] + proton [cytosol] + hydrogenphosphate [cytosol] | several | - | - | -
Glycylleucine diffusion extracellular to periplasm | Glycylleucine [extracellular space] <-> Glycylleucine [periplasm] | several | - | - | -
Transport of Glycylleucine by the Apical Pept1 Amino Acid Transporters, periplasmatic | Glycylleucine [periplasm] + proton [periplasm] -> Glycylleucine [cytosol] + proton [cytosol] | several | - | - | -
Glycyl-L-methionine diffusion extracellular to periplasm | Glycyl-L-methionine [extracellular space] <-> Glycyl-L-methionine [periplasm] | several | - | - | -
Glycyl-L-methionine transport via ABC system, periplasmatic | ATP [cytosol] + Glycyl-L-methionine [periplasm] + Water [cytosol] -> ADP [cytosol] + Glycyl-L-methionine [cytosol] + proton [cytosol] + hydrogenphosphate [cytosol] | several | - | - | -
Glycylphenylalanine diffusion extracellular to periplasm | Glycylphenylalanine [extracellular space] <-> Glycylphenylalanine [periplasm] | several | - | - | -
Glycyl-L-phenylalanine transport via ABC system, periplasmatic | ATP [cytosol] + Glycylphenylalanine [periplasm] + Water [cytosol] -> ADP [cytosol] + Glycylphenylalanine [cytosol] + proton [cytosol] + hydrogenphosphate [cytosol] | several | - | - | -
Glycylproline diffusion extracellular to periplasm | Glycylproline [extracellular space] <-> Glycylproline [periplasm] | several | - | - | -
Glycyl-L-proline transport via ABC system, periplasmatic | ATP [cytosol] + Glycylproline [periplasm] + Water [cytosol] -> ADP [cytosol] + Glycylproline [cytosol] + proton [cytosol] + hydrogenphosphate [cytosol] | several | - | - | -
Glycyl-L-tyrosine diffusion extracellular to periplasm | Glycyl-L-tyrosine [extracellular space] <-> Glycyl-L-tyrosine [periplasm] | several | - | - | -
Glycyl-L-tyrosine transport via ABC system, periplasmatic | ATP [cytosol] + Glycyl-L-tyrosine [periplasm] + Water [cytosol] -> ADP [cytosol] + Glycyl-L-tyrosine [cytosol] + proton [cytosol] + hydrogenphosphate [cytosol] | several | - | - | -
Glycine diffusion extracellular to periplasm | Glycine [extracellular space] <-> Glycine [periplasm] | several | - | - | -
Glycine Reversible Transport via Proton Symport, periplasmatic | Glycine [periplasm] + proton [periplasm] <-> Glycine [cytosol] + proton [cytosol] | several | - | - | -
Gemfibrozil 1-O-Beta-Glucuronide diffusion extracellular to periplasm | Gemfibrozil 1-O-Beta-Glucuronide [extracellular space] <-> Gemfibrozil 1-O-Beta-Glucuronide [periplasm] | several | - | - | -
Glucuronate transport in via proton symport Gemfibrozil 1-O-Beta-Glucuronide, periplasmatic | Gemfibrozil 1-O-Beta-Glucuronide [periplasm] + proton [periplasm] -> Gemfibrozil 1-O-Beta-Glucuronide [cytosol] + proton [cytosol] | several | - | - | -
M3 Glucuronide diffusion extracellular to periplasm | M3 Glucuronide [extracellular space] <-> M3 Glucuronide [periplasm] | several | - | - | -
Glucuronate transport in via proton symport M3 Glucuronide, periplasmatic | M3 Glucuronide [periplasm] + proton [periplasm] -> M3 Glucuronide [cytosol] + proton [cytosol] | several | - | - | -
beta-glucuronidase reaction product export Gemfibrozil M3 (Benzoic Acid Metabolite), periplasmatic | Gemfibrozil M3 (Benzoic Acid Metabolite) [cytosol] -> Gemfibrozil M3 (Benzoic Acid Metabolite) [periplasm] | several | - | - | -
Gemfibrozil M3 (Benzoic Acid Metabolite) diffusion extracellular to periplasm | Gemfibrozil M3 (Benzoic Acid Metabolite) [extracellular space] <-> Gemfibrozil M3 (Benzoic Acid Metabolite) [periplasm] | several | - | - | -
M2 Glucuronide diffusion extracellular to periplasm | M2 Glucuronide [extracellular space] <-> M2 Glucuronide [periplasm] | several | - | - | -
Glucuronate transport in via proton symport M2 Glucuronide, periplasmatic | M2 Glucuronide [periplasm] + proton [periplasm] -> M2 Glucuronide [cytosol] + proton [cytosol] | several | - | - | -
beta-glucuronidase reaction product export Gemfibrozil M2 (Benzyl Alcohol Metabolite), periplasmatic | Gemfibrozil M2 (Benzyl Alcohol Metabolite) [cytosol] -> Gemfibrozil M2 (Benzyl Alcohol Metabolite) [periplasm] | several | - | - | -
Gemfibrozil M2 (Benzyl Alcohol Metabolite) diffusion extracellular to periplasm | Gemfibrozil M2 (Benzyl Alcohol Metabolite) [extracellular space] <-> Gemfibrozil M2 (Benzyl Alcohol Metabolite) [periplasm] | several | - | - | -
M1 Glucuronide diffusion extracellular to periplasm | M1 Glucuronide [extracellular space] <-> M1 Glucuronide [periplasm] | several | - | - | -
Glucuronate transport in via proton symport M1 Glucuronide, periplasmatic | M1 Glucuronide [periplasm] + proton [periplasm] -> M1 Glucuronide [cytosol] + proton [cytosol] | several | - | - | -
beta-glucuronidase reaction product export Gemfibrozil M1 (4-Ring Hydroxylated Metabolite), periplasmatic | Gemfibrozil M1 (4-Ring Hydroxylated Metabolite) [cytosol] -> Gemfibrozil M1 (4-Ring Hydroxylated Metabolite) [periplasm] | several | - | - | -
Gemfibrozil M1 (4-Ring Hydroxylated Metabolite) diffusion extracellular to periplasm | Gemfibrozil M1 (4-Ring Hydroxylated Metabolite) [extracellular space] <-> Gemfibrozil M1 (4-Ring Hydroxylated Metabolite) [periplasm] | several | - | - | -
beta-glucuronidase reaction product export Gemfibrozil, periplasmatic | Gemfibrozil [cytosol] -> Gemfibrozil [periplasm] | several | - | - | -
Gemfibrozil diffusion extracellular to periplasm | Gemfibrozil [extracellular space] <-> Gemfibrozil [periplasm] | several | - | - | -
Guanosine diffusion extracellular to periplasm | Guanosine [extracellular space] <-> Guanosine [periplasm] | several | - | - | -
Guanosine Transport in via Proton Symport Reversible, periplasmatic | Guanosine [periplasm] + proton [periplasm] <-> Guanosine [cytosol] + proton [cytosol] | several | - | - | -
glucuronide-thiomethyl-acetaminophen conjugate diffusion extracellular to periplasm | glucuronide-thiomethyl-acetaminophen conjugate [extracellular space] <-> glucuronide-thiomethyl-acetaminophen conjugate [periplasm] | several | - | - | -
Glucuronate transport in via proton symport glucuronide-thiomethyl-acetaminophen conjugate, periplasmatic | glucuronide-thiomethyl-acetaminophen conjugate [periplasm] + proton [periplasm] -> glucuronide-thiomethyl-acetaminophen conjugate [cytosol] + proton [cytosol] | several | - | - | -
Water diffusion extracellular to periplasm | Water [extracellular space] <-> Water [periplasm] | several | - | - | -
H2O Transport via Diffusion, periplasmatic | Water [periplasm] <-> Water [cytosol] | several | - | - | -
hydrogen transport, periplasmatic | Hydrogen [cytosol] <-> Hydrogen [periplasm] | several | - | - | -
Hydrogen diffusion extracellular to periplasm | Hydrogen [extracellular space] <-> Hydrogen [periplasm] | several | - | - | -
Hexadecanoate (n-C16:0) diffusion extracellular to periplasm | Hexadecanoate (n-C16:0) [extracellular space] <-> Hexadecanoate (n-C16:0) [periplasm] | several | - | - | -
Hexadecanoate transport via proton symport, periplasmatic | proton [periplasm] + Hexadecanoate (n-C16:0) [periplasm] -> proton [cytosol] + Hexadecanoate (n-C16:0) [cytosol] | several | - | - | -
hexanesulfonate diffusion extracellular to periplasm | hexanesulfonate [extracellular space] <-> hexanesulfonate [periplasm] | several | - | - | -
hexanesulfonate transport via ABC system, periplasmatic | ATP [cytosol] + Water [cytosol] + hexanesulfonate [periplasm] -> ADP [cytosol] + proton [cytosol] + hexanesulfonate [cytosol] + hydrogenphosphate [cytosol] | several | - | - | -
Mercury (Hg+2) ABC transporter, periplasmatic | ATP [cytosol] + Water [cytosol] + Hg2+ [cytosol] -> ADP [cytosol] + proton [cytosol] + Hg2+ [periplasm] + hydrogenphosphate [cytosol] | several | - | - | -
Hg2+ diffusion extracellular to periplasm | Hg2+ [extracellular space] <-> Hg2+ [periplasm] | several | - | - | -
L-histidine diffusion extracellular to periplasm | L-histidine [extracellular space] <-> L-histidine [periplasm] | several | - | - | -
Transport of L-Histidine by Y+ Transporter, periplasmatic | L-histidine [cytosol] <-> L-histidine [periplasm] | several | - | - | -
L-histidine transport via ABC system, periplasmatic | ATP [cytosol] + Water [cytosol] + L-histidine [periplasm] -> ADP [cytosol] + proton [cytosol] + L-histidine [cytosol] + hydrogenphosphate [cytosol] | several | 3.6.3.21 | - | -
L histidine transport in via proton symport, periplasmatic | proton [periplasm] + L-histidine [periplasm] -> proton [cytosol] + L-histidine [cytosol] | several | - | - | -
Hesperetin 3,7-Diglucuronide diffusion extracellular to periplasm | Hesperetin 3,7-Diglucuronide [extracellular space] <-> Hesperetin 3,7-Diglucuronide [periplasm] | several | - | - | -
Glucuronate transport in via proton symport Hesperetin 3 7-Diglucuronide, periplasmatic | proton [periplasm] + Hesperetin 3,7-Diglucuronide [periplasm] -> proton [cytosol] + Hesperetin 3,7-Diglucuronide [cytosol] | several | - | - | -
Hesperetin 3-O-Glucuronide 7-Sulfate diffusion extracellular to periplasm | Hesperetin 3-O-Glucuronide 7-Sulfate [extracellular space] <-> Hesperetin 3-O-Glucuronide 7-Sulfate [periplasm] | several | - | - | -
Glucuronate transport in via proton symport Hesperetin 3-O-Glucuronide 7-Sulfate, periplasmatic | proton [periplasm] + Hesperetin 3-O-Glucuronide 7-Sulfate [periplasm] -> proton [cytosol] + Hesperetin 3-O-Glucuronide 7-Sulfate [cytosol] | several | - | - | -
Hesperetin 3-O-Glucuronide (Aglycone Of Hesperidin) diffusion extracellular to periplasm | Hesperetin 3-O-Glucuronide (Aglycone Of Hesperidin) [extracellular space] <-> Hesperetin 3-O-Glucuronide (Aglycone Of Hesperidin) [periplasm] | several | - | - | -
Glucuronate transport in via proton symport Hesperetin 3-O-Glucuronide (Aglycone Of Hesperidin), periplasmatic | proton [periplasm] + Hesperetin 3-O-Glucuronide (Aglycone Of Hesperidin) [periplasm] -> proton [cytosol] + Hesperetin 3-O-Glucuronide (Aglycone Of Hesperidin) [cytosol] | several | - | - | -
beta-glucuronidase reaction product export Hesperetin 3-O-Glucuronide (Aglycone Of Hesperidin), periplasmatic | Hesperetin 3-O-Glucuronide (Aglycone Of Hesperidin) [cytosol] -> Hesperetin 3-O-Glucuronide (Aglycone Of Hesperidin) [periplasm] | several | - | - | -
beta-glucuronidase reaction product export Hesperetin 3-O-Sulfate, periplasmatic | Hesperetin 3-O-Sulfate [cytosol] -> Hesperetin 3-O-Sulfate [periplasm] | several | - | - | -
Hesperetin 3-O-Sulfate diffusion extracellular to periplasm | Hesperetin 3-O-Sulfate [extracellular space] <-> Hesperetin 3-O-Sulfate [periplasm] | several | - | - | -
Hesperetin 7-O-Glucuronide 3-Sulfate diffusion extracellular to periplasm | Hesperetin 7-O-Glucuronide 3-Sulfate [extracellular space] <-> Hesperetin 7-O-Glucuronide 3-Sulfate [periplasm] | several | - | - | -
Glucuronate transport in via proton symport Hesperetin 7-O-Glucuronide 3-Sulfate, periplasmatic | proton [periplasm] + Hesperetin 7-O-Glucuronide 3-Sulfate [periplasm] -> proton [cytosol] + Hesperetin 7-O-Glucuronide 3-Sulfate [cytosol] | several | - | - | -
Hesperetin 7-O-Glucuronide (Aglycone Of Hesperidin) diffusion extracellular to periplasm | Hesperetin 7-O-Glucuronide (Aglycone Of Hesperidin) [extracellular space] <-> Hesperetin 7-O-Glucuronide (Aglycone Of Hesperidin) [periplasm] | several | - | - | -
Glucuronate transport in via proton symport Hesperetin 7-O-Glucuronide (Aglycone Of Hesperidin), periplasmatic | proton [periplasm] + Hesperetin 7-O-Glucuronide (Aglycone Of Hesperidin) [periplasm] -> proton [cytosol] + Hesperetin 7-O-Glucuronide (Aglycone Of Hesperidin) [cytosol] | several | - | - | -
beta-glucuronidase reaction product export Hesperetin 7-O-Glucuronide (Aglycone Of Hesperidin), periplasmatic | Hesperetin 7-O-Glucuronide (Aglycone Of Hesperidin) [cytosol] -> Hesperetin 7-O-Glucuronide (Aglycone Of Hesperidin) [periplasm] | several | - | - | -
beta-glucuronidase reaction product export Hesperetin 7-O-Sulfate, periplasmatic | Hesperetin 7-O-Sulfate [cytosol] -> Hesperetin 7-O-Sulfate [periplasm] | several | - | - | -
Hesperetin 7-O-Sulfate diffusion extracellular to periplasm | Hesperetin 7-O-Sulfate [extracellular space] <-> Hesperetin 7-O-Sulfate [periplasm] | several | - | - | -
beta-glucuronidase reaction product export Hesperetin, periplasmatic | Hesperetin [cytosol] -> Hesperetin [periplasm] | several | - | - | -
Hesperetin diffusion extracellular to periplasm | Hesperetin [extracellular space] <-> Hesperetin [periplasm] | several | - | - | -
Hypoxanthine diffusion extracellular to periplasm | Hypoxanthine [extracellular space] <-> Hypoxanthine [periplasm] | several | - | - | -
Hypoxanthine transport irreversible, periplasmatic | Hypoxanthine [periplasm] -> Hypoxanthine [cytosol] | several | - | - | -
proton diffusion extracellular to periplasm | proton [extracellular space] <-> proton [periplasm] | several | - | - | -
ibuprofen acyl glucuronide diffusion extracellular to periplasm | ibuprofen acyl glucuronide [extracellular space] <-> ibuprofen acyl glucuronide [periplasm] | several | - | - | -
Glucuronate transport in via proton symport ibuprofen acyl glucuronide, periplasmatic | proton [periplasm] + ibuprofen acyl glucuronide [periplasm] -> proton [cytosol] + ibuprofen acyl glucuronide [cytosol] | several | - | - | -
beta-glucuronidase reaction product export ibuprofen-S, periplasmatic | ibuprofen-S [cytosol] -> ibuprofen-S [periplasm] | several | - | - | -
ibuprofen-S diffusion extracellular to periplasm | ibuprofen-S [extracellular space] <-> ibuprofen-S [periplasm] | several | - | - | -
L-Idonate diffusion extracellular to periplasm | L-Idonate [extracellular space] <-> L-Idonate [periplasm] | several | - | - | -
L-idonate transport via proton symport, reversible, periplasmatic | proton [periplasm] + L-Idonate [periplasm] <-> proton [cytosol] + L-Idonate [cytosol] | several | 3.6.3 | - | -
L-isoleucine diffusion extracellular to periplasm | L-isoleucine [extracellular space] <-> L-isoleucine [periplasm] | several | - | - | -
L-isoleucine transport via ABC system, periplasmatic | ATP [cytosol] + Water [cytosol] + L-isoleucine [periplasm] -> ADP [cytosol] + proton [cytosol] + L-isoleucine [cytosol] + hydrogenphosphate [cytosol] | several | - | - | -
L-isoleucine reversible transport via proton symport, periplasmatic | proton [periplasm] + L-isoleucine [periplasm] <-> proton [cytosol] + L-isoleucine [cytosol] | several | - | - | -
Indomethacin Glucuronide diffusion extracellular to periplasm | Indomethacin Glucuronide [extracellular space] <-> Indomethacin Glucuronide [periplasm] | several | - | - | -
Glucuronate transport in via proton symport Indomethacin Glucuronide, periplasmatic | proton [periplasm] + Indomethacin Glucuronide [periplasm] -> proton [cytosol] + Indomethacin Glucuronide [cytosol] | several | - | - | -
beta-glucuronidase reaction product export Indomethacin, periplasmatic | Indomethacin [cytosol] -> Indomethacin [periplasm] | several | - | - | -
Indomethacin diffusion extracellular to periplasm | Indomethacin [extracellular space] <-> Indomethacin [periplasm] | several | - | - | -
indole-3-acetate diffusion extracellular to periplasm | indole-3-acetate [extracellular space] <-> indole-3-acetate [periplasm] | several | - | - | -
Indole-3-acetate transport in via proton symport reversible, periplasmatic | proton [periplasm] + indole-3-acetate [periplasm] <-> proton [cytosol] + indole-3-acetate [cytosol] | several | - | - | -
Indole diffusion extracellular to periplasm | Indole [extracellular space] <-> Indole [periplasm] | several | - | - | -
Indole transport via proton symport, reversible, periplasmatic | proton [periplasm] + Indole [periplasm] <-> proton [cytosol] + Indole [cytosol] | several | - | - | -
Inosine diffusion extracellular to periplasm | Inosine [extracellular space] <-> Inosine [periplasm] | several | - | - | -
Inosine Transport in via Proton Symport, Reversible, periplasmatic | proton [periplasm] + Inosine [periplasm] <-> proton [cytosol] + Inosine [cytosol] | several | - | - | -
Indanyl Glucuronide M1 diffusion extracellular to periplasm | Indanyl Glucuronide M1 [extracellular space] <-> Indanyl Glucuronide M1 [periplasm] | several | - | - | -
Glucuronate transport in via proton symport Indanyl Glucuronide M1, periplasmatic | proton [periplasm] + Indanyl Glucuronide M1 [periplasm] -> proton [cytosol] + Indanyl Glucuronide M1 [cytosol] | several | - | - | -
beta-glucuronidase reaction product export Indinavir, periplasmatic | Indinavir [cytosol] -> Indinavir [periplasm] | several | - | - | -
Indinavir diffusion extracellular to periplasm | Indinavir [extracellular space] <-> Indinavir [periplasm] | several | - | - | -
Isethionic acid diffusion extracellular to periplasm | Isethionic acid [extracellular space] <-> Isethionic acid [periplasm] | several | - | - | -
isethionate transport via ABC system, periplasmatic | ATP [cytosol] + Water [cytosol] + Isethionic acid [periplasm] -> ADP [cytosol] + proton [cytosol] + Isethionic acid [cytosol] + hydrogenphosphate [cytosol] | several | - | - | -
Isoniazid diffusion extracellular to periplasm | Isoniazid [extracellular space] <-> Isoniazid [periplasm] | several | - | - | -
Isoniazid permease, periplasmatic | Isoniazid [periplasm] <-> Isoniazid [cytosol] | several | - | - | -
Isosorbide 5-Mononitrate 2-Beta-D-Glucuronide diffusion extracellular to periplasm | Isosorbide 5-Mononitrate 2-Beta-D-Glucuronide [extracellular space] <-> Isosorbide 5-Mononitrate 2-Beta-D-Glucuronide [periplasm] | several | - | - | -
Glucuronate transport in via proton symport Isosorbide 5-Mononitrate 2-Beta-D-Glucuronide, periplasmatic | proton [periplasm] + Isosorbide 5-Mononitrate 2-Beta-D-Glucuronide [periplasm] -> proton [cytosol] + Isosorbide 5-Mononitrate 2-Beta-D-Glucuronide [cytosol] | several | - | - | -
beta-glucuronidase reaction product export Isosorbide 5-Mononitrate, periplasmatic | Isosorbide 5-Mononitrate [cytosol] -> Isosorbide 5-Mononitrate [periplasm] | several | - | - | -
Isosorbide 5-Mononitrate  diffusion extracellular to periplasm | Isosorbide 5-Mononitrate [extracellular space] <-> Isosorbide 5-Mononitrate [periplasm] | several | - | - | -
Ketoprofen Glucuronide diffusion extracellular to periplasm | Ketoprofen Glucuronide [extracellular space] <-> Ketoprofen Glucuronide [periplasm] | several | - | - | -
Glucuronate transport in via proton symport Ketoprofen Glucuronide, periplasmatic | proton [periplasm] + Ketoprofen Glucuronide [periplasm] -> proton [cytosol] + Ketoprofen Glucuronide [cytosol] | several | - | - | -
beta-glucuronidase reaction product export Ketoprofen (2-(3-Benzoylphenyl)Propionic Acid), periplasmatic | Ketoprofen (2-(3-Benzoylphenyl)Propionic Acid) [cytosol] -> Ketoprofen (2-(3-Benzoylphenyl)Propionic Acid) [periplasm] | several | - | - | -
Ketoprofen (2-(3-Benzoylphenyl)Propionic Acid) diffusion extracellular to periplasm | Ketoprofen (2-(3-Benzoylphenyl)Propionic Acid) [extracellular space] <-> Ketoprofen (2-(3-Benzoylphenyl)Propionic Acid) [periplasm] | several | - | - | -
potassium diffusion extracellular to periplasm | potassium [extracellular space] <-> potassium [periplasm] | several | - | - | -
potassium transport via uniport reversible (facilitated diffusion), periplasmatic | potassium [periplasm] <-> potassium [cytosol] | several | - | - | -
potassium proton antiporter irreversible, periplasmatic | proton [periplasm] + potassium [cytosol] -> proton [cytosol] + potassium [periplasm] | several | - | - | -
Lactulose diffusion extracellular to periplasm | Lactulose [extracellular space] <-> Lactulose [periplasm] | several | - | - | -
Lactulose transport via proton symport, periplasmatic | proton [periplasm] + Lactulose [periplasm] <-> proton [cytosol] + Lactulose [cytosol] | several | - | - | -
D-lactate diffusion extracellular to periplasm | D-lactate [extracellular space] <-> D-lactate [periplasm] | several | - | - | -
D-Lactate Transport via Proton Symport, periplasmatic | proton [periplasm] + D-lactate [periplasm] <-> proton [cytosol] + D-lactate [cytosol] | several | - | - | -
L-lactate diffusion extracellular to periplasm | L-lactate [extracellular space] <-> L-lactate [periplasm] | several | - | - | -
L-Lactate Reversible Transport via Proton Symport, periplasmatic | proton [periplasm] + L-lactate [periplasm] <-> proton [cytosol] + L-lactate [cytosol] | several | - | - | -
Lactose diffusion extracellular to periplasm | Lactose [extracellular space] <-> Lactose [periplasm] | several | - | - | -
lactose transport via ABC system (import), periplasmatic | ATP [cytosol] + Water [cytosol] + Lactose [periplasm] -> ADP [cytosol] + proton [cytosol] + Lactose [cytosol] + hydrogenphosphate [cytosol] | several | - | - | -
Lactose transport via proton symport, periplasmatic | proton [periplasm] + Lactose [periplasm] <-> proton [cytosol] + Lactose [cytosol] | several | - | - | -
L-cysteate(1-) diffusion extracellular to periplasm | L-cysteate(1-) [extracellular space] <-> L-cysteate(1-) [periplasm] | several | - | - | -
L-cysteate transport via ABC system, periplasmatic | L-cysteate(1-) [periplasm] + ATP [cytosol] + Water [cytosol] -> L-cysteate(1-) [cytosol] + ADP [cytosol] + proton [cytosol] + hydrogenphosphate [cytosol] | several | - | - | -
L-leucine diffusion extracellular to periplasm | L-leucine [extracellular space] <-> L-leucine [periplasm] | several | - | - | -
L-leucine transport via ABC system, periplasmatic | ATP [cytosol] + Water [cytosol] + L-leucine [periplasm] -> ADP [cytosol] + proton [cytosol] + L-leucine [cytosol] + hydrogenphosphate [cytosol] | several | - | - | -
L-leucine reversible transport via proton symport, periplasmatic | proton [periplasm] + L-leucine [periplasm] <-> proton [cytosol] + L-leucine [cytosol] | several | - | - | -
beta-glucuronidase reaction product export Losartan-E3174/ losartan-M6, periplasmatic | Losartan-E3174/ losartan-M6 [cytosol] -> Losartan-E3174/ losartan-M6 [periplasm] | several | - | - | -
Losartan-E3174/ losartan-M6 diffusion extracellular to periplasm | Losartan-E3174/ losartan-M6 [extracellular space] <-> Losartan-E3174/ losartan-M6 [periplasm] | several | - | - | -
Losartan-N1-glucuronide diffusion extracellular to periplasm | Losartan-N1-glucuronide [extracellular space] <-> Losartan-N1-glucuronide [periplasm] | several | - | - | -
Glucuronate transport in via proton symport Losartan-N1-glucuronide, periplasmatic | proton [periplasm] + Losartan-N1-glucuronide [periplasm] -> proton [cytosol] + Losartan-N1-glucuronide [cytosol] | several | - | - | -
Losartan-M4 (glucuronide derivative) diffusion extracellular to periplasm | Losartan-M4 (glucuronide derivative) [extracellular space] <-> Losartan-M4 (glucuronide derivative) [periplasm] | several | - | - | -
Glucuronate transport in via proton symport Losartan-M4 (glucuronide derivative), periplasmatic | proton [periplasm] + Losartan-M4 (glucuronide derivative) [periplasm] -> proton [cytosol] + Losartan-M4 (glucuronide derivative) [cytosol] | several | - | - | -
Losartan-N2-glucuronide / Losartan-M7 diffusion extracellular to periplasm | Losartan-N2-glucuronide / Losartan-M7 [extracellular space] <-> Losartan-N2-glucuronide / Losartan-M7 [periplasm] | several | - | - | -
Glucuronate transport in via proton symport Losartan-N2-glucuronide / Losartan-M7, periplasmatic | proton [periplasm] + Losartan-N2-glucuronide / Losartan-M7 [periplasm] -> proton [cytosol] + Losartan-N2-glucuronide / Losartan-M7 [cytosol] | several | - | - | -
beta-glucuronidase reaction product export Losartan, periplasmatic | Losartan [cytosol] -> Losartan [periplasm] | several | - | - | -
Losartan diffusion extracellular to periplasm | Losartan [extracellular space] <-> Losartan [periplasm] | several | - | - | -
Glycodeoxycholic Acid diffusion extracellular to periplasm | Glycodeoxycholic Acid [extracellular space] <-> Glycodeoxycholic Acid [periplasm] | several | - | - | -
Maltohexaose diffusion extracellular to periplasm | Maltohexaose [extracellular space] <-> Maltohexaose [periplasm] | several | - | - | -
maltohexaose transport via ABC system, periplasmatic | ATP [cytosol] + Water [cytosol] + Maltohexaose [periplasm] -> ADP [cytosol] + proton [cytosol] + Maltohexaose [cytosol] + hydrogenphosphate [cytosol] | several | - | - | -
maltotriose diffusion extracellular to periplasm | maltotriose [extracellular space] <-> maltotriose [periplasm] | several | - | - | -
Maltotriose transport via ABC system, periplasmatic | ATP [cytosol] + Water [cytosol] + maltotriose [periplasm] -> ADP [cytosol] + proton [cytosol] + maltotriose [cytosol] + hydrogenphosphate [cytosol] | several | 3.6.3 | - | -
Maltose diffusion extracellular to periplasm | Maltose [extracellular space] <-> Maltose [periplasm] | several | - | - | -
maltose transport via ABC system, periplasmatic | ATP [cytosol] + Water [cytosol] + Maltose [periplasm] -> ADP [cytosol] + proton [cytosol] + Maltose [cytosol] + hydrogenphosphate [cytosol] | several | 3.6.3.19 | - | -
maltose transport via PEP:Pyr PTS, periplasmatic | Maltose [periplasm] + Phosphoenolpyruvate [cytosol] -> Maltose 6-phosphate [cytosol] + Pyruvate [cytosol] | several | - | - | -
(S)-malate(2-) diffusion extracellular to periplasm | L-malate [extracellular space] <-> L-malate [periplasm] | several | - | - | -
Malate transport via proton symport (2 H), periplasmatic | 2 proton [periplasm] + L-malate [periplasm] -> 2 proton [cytosol] + L-malate [cytosol] | several | - | - | -
L-malate reversible transport via proton symport, periplasmatic | proton [periplasm] + L-malate [periplasm] <-> proton [cytosol] + L-malate [cytosol] | several | - | - | -
D-Mannose 6-phosphate diffusion extracellular to periplasm | D-Mannose 6-phosphate [extracellular space] <-> D-Mannose 6-phosphate [periplasm] | several | - | - | -
Mannose-6-phosphate transport via phosphate antiport, periplasmatic | D-Mannose 6-phosphate [periplasm] + 2 hydrogenphosphate [cytosol] -> D-Mannose 6-phosphate [cytosol] + 2 hydrogenphosphate [periplasm] | several | - | - | -
mannotriose (beta-1,4) diffusion extracellular to periplasm | mannotriose (beta-1,4) [extracellular space] <-> mannotriose (beta-1,4) [periplasm] | several | - | - | -
mannotriose transport via ABC transporter, periplasmatic | ATP [cytosol] + Water [cytosol] + mannotriose (beta-1,4) [periplasm] -> ADP [cytosol] + proton [cytosol] + mannotriose (beta-1,4) [cytosol] + hydrogenphosphate [cytosol] | several | - | - | -
D-Mannose diffusion extracellular to periplasm | D-Mannose [extracellular space] <-> D-Mannose [periplasm] | several | - | - | -
mannose transport via ABC transporter, periplasmatic | ATP [cytosol] + Water [cytosol] + D-Mannose [periplasm] -> ADP [cytosol] + proton [cytosol] + D-Mannose [cytosol] + hydrogenphosphate [cytosol] | several | - | - | -
D-mannose transport via PEP:Pyr PTS, periplasmatic | D-Mannose [periplasm] + Phosphoenolpyruvate [cytosol] -> D-Mannose 6-phosphate [cytosol] + Pyruvate [cytosol] | several | - | - | -
Midazolam-Glucuronide diffusion extracellular to periplasm | Midazolam-Glucuronide [extracellular space] <-> Midazolam-Glucuronide [periplasm] | several | - | - | -
Glucuronate transport in via proton symport Midazolam-glucuronide, periplasmatic | proton [periplasm] + Midazolam-Glucuronide [periplasm] -> proton [cytosol] + Midazolam-Glucuronide [cytosol] | several | - | - | -
Midazolam Glucuronide diffusion extracellular to periplasm | Midazolam Glucuronide [extracellular space] <-> Midazolam Glucuronide [periplasm] | several | - | - | -
Glucuronate transport in via proton symport Midazolam Glucuronide, periplasmatic | proton [periplasm] + Midazolam Glucuronide [periplasm] -> proton [cytosol] + Midazolam Glucuronide [cytosol] | several | - | - | -
beta-glucuronidase reaction product export Midazolam, periplasmatic | Midazolam [cytosol] -> Midazolam [periplasm] | several | - | - | -
Midazolam diffusion extracellular to periplasm | Midazolam [extracellular space] <-> Midazolam [periplasm] | several | - | - | -
methanol diffusion extracellular to periplasm | methanol [extracellular space] <-> methanol [periplasm] | several | - | - | -
Methanol Diffusion, periplasmatic | methanol [periplasm] <-> methanol [cytosol] | several | - | - | -
L-methionyl-L-alanine diffusion extracellular to periplasm | L-methionyl-L-alanine [extracellular space] <-> L-methionyl-L-alanine [periplasm] | several | - | - | -
L-methionyl-L-alanine transport via ABC system, periplasmatic | ATP [cytosol] + Water [cytosol] + L-methionyl-L-alanine [periplasm] -> ADP [cytosol] + proton [cytosol] + L-methionyl-L-alanine [cytosol] + hydrogenphosphate [cytosol] | several | - | - | -
L-methionine-R-sulfoxide diffusion extracellular to periplasm | L-methionine-R-sulfoxide [extracellular space] <-> L-methionine-R-sulfoxide [periplasm] | several | - | - | -
L-methionine R-oxide transport via ABC system, periplasmatic | ATP [cytosol] + Water [cytosol] + L-methionine-R-sulfoxide [periplasm] -> ADP [cytosol] + proton [cytosol] + L-methionine-R-sulfoxide [cytosol] + hydrogenphosphate [cytosol] | several | - | - | -
L-Methionine Sulfoxide diffusion extracellular to periplasm | L-Methionine Sulfoxide [extracellular space] <-> L-Methionine Sulfoxide [periplasm] | several | - | - | -
L-methionine S-oxide transport via ABC system, periplasmatic | ATP [cytosol] + Water [cytosol] + L-Methionine Sulfoxide [periplasm] -> ADP [cytosol] + proton [cytosol] + L-Methionine Sulfoxide [cytosol] + hydrogenphosphate [cytosol] | several | - | - | -
D-Methionine diffusion extracellular to periplasm | D-Methionine [extracellular space] <-> D-Methionine [periplasm] | several | - | - | -
D-methionine transport via ABC system, periplasmatic | ATP [cytosol] + Water [cytosol] + D-Methionine [periplasm] -> ADP [cytosol] + proton [cytosol] + D-Methionine [cytosol] + hydrogenphosphate [cytosol] | several | - | - | -
L-methionine diffusion extracellular to periplasm | L-methionine [extracellular space] <-> L-methionine [periplasm] | several | - | - | -
magnesium diffusion extracellular to periplasm | magnesium [extracellular space] <-> magnesium [periplasm] | several | - | - | -
magnesium transport via ABC system, periplasmatic | ATP [cytosol] + Water [cytosol] + magnesium [periplasm] -> ADP [cytosol] + proton [cytosol] + magnesium [cytosol] + hydrogenphosphate [cytosol] | several | - | - | -
magnesium transport in/out via permease (no H+), periplasmatic | magnesium [cytosol] <-> magnesium [periplasm] | several | - | - | -
Misonidazole Glucuronide diffusion extracellular to periplasm | Misonidazole Glucuronide [extracellular space] <-> Misonidazole Glucuronide [periplasm] | several | - | - | -
Glucuronate transport in via proton symport Misonidazole Glucuronide, periplasmatic | proton [periplasm] + Misonidazole Glucuronide [periplasm] -> proton [cytosol] + Misonidazole Glucuronide [cytosol] | several | - | - | -
beta-glucuronidase reaction product export Misonidazole, periplasmatic | Misonidazole [cytosol] -> Misonidazole [periplasm] | several | - | - | -
Misonidazole diffusion extracellular to periplasm | Misonidazole [extracellular space] <-> Misonidazole [periplasm] | several | - | - | -
Menaquinone Secretion/ Uptake (Menaquinone 8), periplasmatic | Menaquinone 8 [cytosol] <-> Menaquinone 8 [periplasm] | several | - | - | -
Menaquinone 8 diffusion extracellular to periplasm | Menaquinone 8 [extracellular space] <-> Menaquinone 8 [periplasm] | several | - | - | -
Mn2+ diffusion extracellular to periplasm | Mn2+ [extracellular space] <-> Mn2+ [periplasm] | several | - | - | -
manganese transport via ABC system, periplasmatic | ATP [cytosol] + Water [cytosol] + Mn2+ [periplasm] -> ADP [cytosol] + proton [cytosol] + Mn2+ [cytosol] + hydrogenphosphate [cytosol] | several | - | - | -
manganese transport in via proton symport, periplasmatic | proton [periplasm] + Mn2+ [periplasm] -> proton [cytosol] + Mn2+ [cytosol] | several | - | - | -
D-Mannitol diffusion extracellular to periplasm | D-Mannitol [extracellular space] <-> D-Mannitol [periplasm] | several | - | - | -
mannitol transport via PEP:Pyr PTS, periplasmatic | D-Mannitol [periplasm] + Phosphoenolpyruvate [cytosol] -> D-Mannitol 1-phosphate [cytosol] + Pyruvate [cytosol] | several | - | - | -
3-(n-Morpholino)Propanesulfonic Acid diffusion extracellular to periplasm | 3-(n-Morpholino)Propanesulfonic Acid [extracellular space] <-> 3-(n-Morpholino)Propanesulfonic Acid [periplasm] | several | - | - | -
MOPS transport via ABC system, periplasmatic | ATP [cytosol] + Water [cytosol] + 3-(n-Morpholino)Propanesulfonic Acid [periplasm] -> ADP [cytosol] + proton [cytosol] + 3-(n-Morpholino)Propanesulfonic Acid [cytosol] + hydrogenphosphate [cytosol] | several | - | - | -
Menaquinone 7 secretion, periplasmatic | Menaquinone 7 [cytosol] -> Menaquinone 7 [periplasm] | several | - | - | -